De Novo Triacylglycerol Biosynthesis TG(22:0/21:0/15:0) (SMP0026625, PW027500)

Organism: Homo sapiens
Category: Metabolite Pathway / Metabolic

Summary:
A triglyceride (TG, triacylglycerol, TAG, or triacylglyceride) is an ester derived from glycerol and three fatty acids. Triglycerides are the main constituents of body fat in humans and other animals, as well as vegetable fat. They are also present in the blood to enable the bidirectional transference of adipose fat and blood glucose from the liver, and are a major component of human skin oils. (Wikipedia) De novo biosynthesis of triglycerides is also known as the phosphatidic acid pathway, and it is mainly associated with the liver and adipose tissue. All membrane-localized enzymes are coloured dark green in the image. First, dihydroxyacetone phosphate (or glycerone phosphate) from glycolysis is used by the cytosolic enzyme glycerol-3-phosphate dehydrogenase [NAD(+)] to synthesize sn-glycerol 3-phosphate. Second, the mitochondrial outer membrane enzyme glycerol-3-phosphate acyltransferase esterifies an acyl-group to the sn-1 position of sn-glycerol 3-phosphate to form 1-acyl-sn-glycerol 3-phosphate (lysophosphatidic acid or LPA). The next three steps are localized to the endoplasmic reticulum membrane. The enzyme 1-acyl-sn-glycerol-3-phosphate acyltransferase converts LPA into phosphatidic acid (1,2-diacyl-sn-glycerol 3-phosphate) by esterifying an acyl-group to the sn-2 position of the glycerol backbone. Next, magnesium-dependent phosphatidate phosphatase catalyzes the conversion of phosphatidic acid into diacylglycerol. Last, the enzyme diacylglycerol O-acyltransferase synthesizes triacylglycerol from diacylglycerol and a fatty acyl-CoA.

Proteins:
Glycerol-3-phosphate acyltransferase 1, mitochondrial (GPAM, Q9HCL2); Glycerol-3-phosphate dehydrogenase [NAD(+)], cytoplasmic (GPD1, P21695); 1-acyl-sn-glycerol-3-phosphate acyltransferase alpha (AGPAT1, Q99943); Diacylglycerol O-acyltransferase 1 (DGAT1, O75907); Phosphatidate phosphatase LPIN1 (LPIN1, Q14693)

Metabolites:
Coenzyme A; DG(22:0/21:0/0:0); Dihydroxyacetone phosphate; Docosanoyl-CoA; Glycerol 3-phosphate; Heneicosanoyl-CoA; Hydrogen Ion; LPA(22:0/0:0); NAD; NADH; PA(22:0/21:0); Pentadecanoyl-CoA; Phosphate; TG(22:0/21:0/15:0); Water

Reactions:
1. NADH + Dihydroxyacetone phosphate + Hydrogen Ion => NAD + Glycerol 3-phosphate; catalysed by Glycerol-3-phosphate dehydrogenase [NAD(+)], cytoplasmic (GPD1)
2. Docosanoyl-CoA + Glycerol 3-phosphate => Coenzyme A + LPA(22:0/0:0); catalysed by Glycerol-3-phosphate acyltransferase 1, mitochondrial (GPAM)
3. Heneicosanoyl-CoA + LPA(22:0/0:0) => Coenzyme A + PA(22:0/21:0); catalysed by 1-acyl-sn-glycerol-3-phosphate acyltransferase alpha (AGPAT1)
4. PA(22:0/21:0) + Water => DG(22:0/21:0/0:0) + Phosphate; catalysed by Phosphatidate phosphatase LPIN1 (LPIN1)
5. DG(22:0/21:0/0:0) + Pentadecanoyl-CoA => Coenzyme A + TG(22:0/21:0/15:0); catalysed by Diacylglycerol O-acyltransferase 1 (DGAT1)

Linked pathways:
Glycolysis via Dihydroxyacetone phosphate

References:
PMID 18238778, PMID 21873652, PMID 16214399, PMID 8944226, PMID 24549054, PMID 7772607, PMID 14702039, PMID 17974005